AGORA2 Ewingella americana ATCC 33852: Terpenoid backbone biosynthesis
Organism: Ewingella americana ATCC 33852
15 reactions and 9 genes.

1. 1-deoxy-D-xylulose 5-phosphate synthase, EC 4.1.3.37
   Glyceraldehyde 3-phosphate + H+ + Pyruvate => CO2 + 1-deoxy-D-xylulose 5-phosphate  (cytosol)
   Genes: GEAM_RS13735

2. 1-deoxy-D-xylulose reductoisomerase, reversible, EC 1.1.1.267
   1-deoxy-D-xylulose 5-phosphate + H+ + NADPH <=> 2-C-methyl-D-erythritol 4-phosphate + NADP+  (cytosol)
   Genes: GEAM_RS14550

3. 2-C-methyl-D-erythritol 4-phosphate cytidylyltransferase, EC 2.7.7.60
   2-C-methyl-D-erythritol 4-phosphate + CTP + H+ => 4-(cytidine 5-diphospho)-2-C-methyl-D-erythritol + Diphosphate  (cytosol)
   Genes: GEAM_RS01850

4. 4-(cytidine 5-diphospho)-2-C-methyl-D-erythritol kinase, EC 2.7.1.148
   4-(cytidine 5-diphospho)-2-C-methyl-D-erythritol + ATP => 2-phospho-4-(cytidine 5-diphospho)-2-C-methyl-D-erythritol + ADP + H+  (cytosol)
   Genes: GEAM_RS09245

5. 2-C-methyl-D-erythritol 2,4-cyclodiphosphate synthase, EC 4.6.1.12
   2-phospho-4-(cytidine 5-diphospho)-2-C-methyl-D-erythritol => 2-C-methyl-D-erythritol 2,4-cyclodiphosphate + CMP  (cytosol)
   Genes: GEAM_RS01855

6. 2C-methyl-D-erythritol 2,4 cyclodiphosphate dehydratase, EC 1.17.7.1
   2-C-methyl-D-erythritol 2,4-cyclodiphosphate + NADH => 1-hydroxy-2-methyl-2-(E)-butenyl 4-diphosphate + H2O + NAD+  (cytosol)
   Genes: GEAM_RS03245

7. 1-hydroxy-2-methyl-2-(E)-butenyl 4-diphosphate reductase (dmpp), EC 1.17.1.2
   1-hydroxy-2-methyl-2-(E)-butenyl 4-diphosphate + H+ + NADH => Dimethylallyl diphosphate + H2O + NAD+  (cytosol)
   Genes: GEAM_RS01125

8. 4-hydroxy-3-methylbut-2-enyl diphosphate reductase (NADP), reversible, EC 1.17.1.2
   1-hydroxy-2-methyl-2-(E)-butenyl 4-diphosphate + H+ + NADPH <=> Dimethylallyl diphosphate + H2O + NADP+  (cytosol)
   Genes: GEAM_RS01125

9. 1-hydroxy-2-methyl-2-(E)-butenyl 4-diphosphate reductase (ipdp), EC 1.17.1.2
   1-hydroxy-2-methyl-2-(E)-butenyl 4-diphosphate + H+ + NADH => H2O + Isopentenyl diphosphate + NAD+  (cytosol)
   Genes: GEAM_RS01125

10. geranylgeranyltranstransferase, EC 2.5.1.81
   2-trans,6-trans,10-trans-geranylgeranyl diphosphate(3-) + Isopentenyl diphosphate => all-trans-Pentaprenyl diphosphate + Diphosphate  (cytosol)
   Genes: GEAM_RS20100

11. trans-pentaprenyltranstransferase, EC 2.5.1.90
   Isopentenyl diphosphate + all-trans-Pentaprenyl diphosphate => all-trans-Hexaprenyl diphosphate + Diphosphate  (cytosol)
   Genes: GEAM_RS20100

12. trans-hexaprenyltranstransferase, EC 2.5.1.30
   all-trans-Hexaprenyl diphosphate + Isopentenyl diphosphate => all-trans-Heptaprenyl diphosphate + Diphosphate  (cytosol)
   Genes: GEAM_RS20100

13. all-trans-Heptaprenyltransferase, EC 2.5.1.90
   all-trans-Heptaprenyl diphosphate + Isopentenyl diphosphate => all-trans-Octaprenyl diphosphate + Diphosphate  (cytosol)
   Genes: GEAM_RS20100

14. isopentenyl-diphosphateNAD(P)+ oxidoreductase, EC 1.17.1.2
   1-hydroxy-2-methyl-2-(E)-butenyl 4-diphosphate + H+ + NADPH => H2O + Isopentenyl diphosphate + NADP+  (cytosol)
   Genes: GEAM_RS01125

15. solanesyl-diphosphate:4-hydroxybenzoate nonaprenyltransferase
   4-hydroxybenzoate + all-trans-Nonaprenyl diphosphate; solanesyl diphosphate <=> Nonaprenyl-4-hydroxybenzoate + Diphosphate  (cytosol)
   Genes: GEAM_RS16425